Ruminococcus gnavus ATCC 29149 (medlocklab/iterative_pfba): Purine metabolism
Organism: Mediterraneibacter gnavus ATCC 29149
50 reactions and 48 genes.
The model file names no subsystems; reactions are grouped by the subsystem or pathway that their identifiers have in BiGG, VMH, KEGG or MetaCyc, so a group may be only a fragment of its pathway.

- H2O + Guanosine 3',5'-bis(diphosphate) -> PPi + GDP in the cytosol. guanosine-3',5'-bis(diphosphate) 3'-diphosphohydrolase (EC 3.1.7.2), encoded by 411470__SBML_DOT)SBML_DOT__peg_._1247.
- ATP + AMP + H+ <-> 2 ADP in the cytosol. ATP:AMP phosphotransferase (EC 2.7.4.3), encoded by 411470__SBML_DOT)SBML_DOT__peg_._1723.
- GTP + trdrd -> H2O + dGTP + trdox in the cytosol. 2'-Deoxyguanosine 5'-triphosphate:oxydized-thioredoxin 2'-oxidoreductase (EC 1.17.4.2), encoded by 411470__SBML_DOT)SBML_DOT__peg_._1 or 411470__SBML_DOT)SBML_DOT__peg_._10 or 411470__SBML_DOT)SBML_DOT__peg_._2639 or 411470__SBML_DOT)SBML_DOT__peg_._277 or 411470__SBML_DOT)SBML_DOT__peg_._592.
- H2O + dGTP <-> Deoxyguanosine + Triphosphate in the cytosol. dGTP triphosphohydrolase (EC 3.1.5.1), encoded by 411470__SBML_DOT)SBML_DOT__peg_._2645.
- Phosphate + Deoxyguanosine <-> Guanine + deoxyribose-1-phosphate in the cytosol. Deoxyguanosine:orthophosphate ribosyltransferase (EC 2.4.2.1, 2.4.2.4), encoded by 411470__SBML_DOT)SBML_DOT__peg_._1617.
- Phosphate + Guanosine <-> Guanine + Ribose 1-phosphate in the cytosol. guanosine:phosphate alpha-D-ribosyltransferase (EC 2.4.2.1, 2.4.2.15), encoded by 411470__SBML_DOT)SBML_DOT__peg_._1617.
- PRPP + Guanine -> PPi + H+ + GMP in the cytosol. GMP:diphosphate 5-phospho-alpha-D-ribosyltransferase (EC 2.4.2.22, 2.4.2.7, 2.4.2.8), encoded by 411470__SBML_DOT)SBML_DOT__peg_._2217.
- ATP + H+ + GMP <-> ADP + GDP in the cytosol. ATP:GMP phosphotransferase (EC 2.7.4.8), encoded by 411470__SBML_DOT)SBML_DOT__peg_._474 or 411470__SBML_DOT)SBML_DOT__peg_._474.
- H2O + H+ + Guanine -> NH3 + XAN in the cytosol. Guanine aminohydrolase (EC 3.5.4.3), encoded by 411470__SBML_DOT)SBML_DOT__peg_._3510 or 411470__SBML_DOT)SBML_DOT__peg_._362 or 411470__SBML_DOT)SBML_DOT__peg_._363 or 411470__SBML_DOT)SBML_DOT__peg_._1615.
- H2O + NAD + HYXN <-> NADH + H+ + XAN in the cytosol. hypoxanthine:NAD+ oxidoreductase (EC 1.17.1.4), encoded by 411470__SBML_DOT)SBML_DOT__peg_._3361 or 411470__SBML_DOT)SBML_DOT__peg_._3511 or 411470__SBML_DOT)SBML_DOT__peg_._3512 or 411470__SBML_DOT)SBML_DOT__peg_._3513.
- H2O + NAD + XAN -> NADH + H+ + Urate in the cytosol. xanthine:NAD+ oxidoreductase (EC 1.1.1.204, 1.17.1.4), encoded by (411470__SBML_DOT)SBML_DOT__peg_._3361 or 411470__SBML_DOT)SBML_DOT__peg_._3511) and 411470__SBML_DOT)SBML_DOT__peg_._3512 and 411470__SBML_DOT)SBML_DOT__peg_._3513.
- Phosphate + Urate-3-ribonucleoside <-> Urate + Ribose 1-phosphate in the cytosol. urate-3-ribonucleoside:phosphate D-ribosyltransferase (EC 2.4.2.16), encoded by 411470__SBML_DOT)SBML_DOT__peg_._1621.
- Phosphate + Inosine <-> HYXN + Ribose 1-phosphate in the cytosol. inosine:phosphate alpha-D-ribosyltransferase (EC 2.4.2.1, 2.4.2.15), encoded by 411470__SBML_DOT)SBML_DOT__peg_._1617.
- PRPP + HYXN -> PPi + H+ + IMP in the cytosol. IMP:diphosphate phospho-D-ribosyltransferase (EC 2.4.2.8), encoded by 411470__SBML_DOT)SBML_DOT__peg_._2217.
- GTP + L-Aspartate + IMP -> Phosphate + GDP + 2 H+ + Adenylosuccinate in the cytosol. IMP:L-aspartate ligase (GDP-forming) (EC 6.3.4.4), encoded by 411470__SBML_DOT)SBML_DOT__peg_._263.
- Adenylosuccinate <-> AMP + Fumarate in the cytosol. N6-(1,2-dicarboxyethyl)AMP AMP-lyase (fumarate-forming) (EC 4.3.2.2), encoded by 411470__SBML_DOT)SBML_DOT__peg_._1049 or 411470__SBML_DOT)SBML_DOT__peg_._1049.
- SAICAR <-> H+ + Fumarate + AICAR in the cytosol. 1-(5'-Phosphoribosyl)-5-amino-4-(N-succinocarboxamide)-imidazole AMP-lyase (EC 4.3.2.2), encoded by 411470__SBML_DOT)SBML_DOT__peg_._1049 or 411470__SBML_DOT)SBML_DOT__peg_._1049.
- 10-Formyltetrahydrofolate + AICAR <-> Tetrahydrofolate + FAICAR in the cytosol. 10-Formyltetrahydrofolate:5'-phosphoribosyl-5-amino-4-imidazolecarboxamide formyltransferase (EC 2.1.2.3), encoded by 411470__SBML_DOT)SBML_DOT__peg_._2956 and 411470__SBML_DOT)SBML_DOT__peg_._2957.
- 10-Formyltetrahydrofolate + GAR <-> H+ + Tetrahydrofolate + N-Formyl-GAR in the cytosol. 10-Formyltetrahydrofolate:5'-phosphoribosylglycinamide formyltransferase (EC 2.1.2.2), encoded by 411470__SBML_DOT)SBML_DOT__peg_._1627 or 411470__SBML_DOT)SBML_DOT__peg_._1627.
- H2O + ATP + L-Glutamine + N-Formyl-GAR -> ADP + Phosphate + L-Glutamate + H+ + 5'-Phosphoribosylformylglycinamidine in the cytosol. 5'-Phosphoribosylformylglycinamide:L-glutamine amido-ligase (ADP-forming) (EC 6.3.5.3), encoded by 411470__SBML_DOT)SBML_DOT__peg_._235 and 411470__SBML_DOT)SBML_DOT__peg_._235.
- ATP + 5'-Phosphoribosylformylglycinamidine <-> ADP + Phosphate + H+ + AIR in the cytosol. 2-(Formamido)-N1-(5-phosphoribosyl)acetamidine cyclo-ligase (ADP-forming) (EC 6.3.3.1), encoded by 411470__SBML_DOT)SBML_DOT__peg_._1628 or 411470__SBML_DOT)SBML_DOT__peg_._1628.
- H2O + IMP <-> FAICAR in the cytosol. IMP 1,2-hydrolase (decyclizing) (EC 2.1.2.3, 3.5.4.10), encoded by 411470__SBML_DOT)SBML_DOT__peg_._2956 and 411470__SBML_DOT)SBML_DOT__peg_._2957.
- H2O + NAD + IMP <-> NADH + H+ + XMP in the cytosol. IMP:NAD+ oxidoreductase (EC 1.1.1.205), encoded by 411470__SBML_DOT)SBML_DOT__peg_._3302.
- H2O + Inosine <-> D-Ribose + HYXN in the cytosol. Inosine ribohydrolase (EC 3.2.2.1, 3.2.2.2, 3.2.2.8), encoded by 411470__SBML_DOT)SBML_DOT__peg_._2276.
- H2O + Adenosine <-> D-Ribose + Adenine in the cytosol. Adenosine ribohydrolase (EC 3.2.2.1, 3.2.2.7, 3.2.2.8), encoded by 411470__SBML_DOT)SBML_DOT__peg_._2276.
- H2O + Xanthosine <-> D-Ribose + XAN in the cytosol. Xanthosine ribohydrolase (EC 3.2.2.1, 3.2.2.8), encoded by 411470__SBML_DOT)SBML_DOT__peg_._2276.
- H2O + Guanosine <-> D-Ribose + Guanine in the cytosol. Guanosine ribohydrolase (EC 3.2.2.1, 3.2.2.8), encoded by 411470__SBML_DOT)SBML_DOT__peg_._2276.
- PRPP + XAN -> PPi + H+ + XMP in the cytosol. XMP:pyrophosphate phosphoribosyltransferase (EC 2.4.2.22, 2.4.2.8), encoded by 411470__SBML_DOT)SBML_DOT__peg_._2217 or 411470__SBML_DOT)SBML_DOT__peg_._2611.
- Phosphate + Xanthosine <-> XAN + Ribose 1-phosphate in the cytosol. Xanthosine:orthophosphate ribosyltransferase (EC 2.4.2.-, 2.4.2.1), encoded by 411470__SBML_DOT)SBML_DOT__peg_._1617.
- Phosphate + Adenosine <-> Adenine + Ribose 1-phosphate in the cytosol. Adenosine:phosphate alpha-D-ribosyltransferase (EC 2.4.2.1), encoded by 411470__SBML_DOT)SBML_DOT__peg_._1617.
- H2O + H+ + Adenine -> NH3 + HYXN in the cytosol. Adenine aminohydrolase (EC 3.5.4.2), encoded by 411470__SBML_DOT)SBML_DOT__peg_._1274 or 411470__SBML_DOT)SBML_DOT__peg_._1275.
- Phosphate + Deoxyinosine <-> HYXN + deoxyribose-1-phosphate in the cytosol. Deoxyinosine:orthophosphate ribosyltransferase (EC 2.4.2.1, 2.4.2.4), encoded by 411470__SBML_DOT)SBML_DOT__peg_._1617.
- Phosphate + Deoxyadenosine <-> Adenine + deoxyribose-1-phosphate in the cytosol. Deoxyadenosine:orthophosphate ribosyltransferase (EC 2.4.2.1), encoded by 411470__SBML_DOT)SBML_DOT__peg_._1617.
- H2O + L-Glutamine + PRPP -> PPi + L-Glutamate + H+ + 5-Phosphoribosylamine in the cytosol. 5-phosphoribosylamine:diphosphate phospho-alpha-D-ribosyltransferase (glutamate-amidating) (EC 2.4.2.14), encoded by 411470__SBML_DOT)SBML_DOT__peg_._1050 or 411470__SBML_DOT)SBML_DOT__peg_._2127.
- ATP + Glycine + 5-Phosphoribosylamine -> ADP + Phosphate + H+ + GAR in the cytosol. 5-Phospho-D-ribosylamine:glycine ligase (ADP-forming) (EC 6.3.4.13), encoded by 411470__SBML_DOT)SBML_DOT__peg_._1626.
- ATP + H+ + dGMP <-> ADP + dGDP in the cytosol. ATP:(d)GMP phosphotransferase (EC 2.7.4.12, 2.7.4.8), encoded by 411470__SBML_DOT)SBML_DOT__peg_._474 or 411470__SBML_DOT)SBML_DOT__peg_._474.
- ATP + L-Aspartate + 5'-Phosphoribosyl-4-carboxy-5-aminoimidazole -> ADP + Phosphate + H+ + SAICAR in the cytosol. 1-(5-Phosphoribosyl)-5-amino-4-carboxyimidazole:L-aspartate ligase (ADP-forming) (EC 6.3.2.6), encoded by 411470__SBML_DOT)SBML_DOT__peg_._1051 or 411470__SBML_DOT)SBML_DOT__peg_._1628.
- H2O + ADPribose -> AMP + 2 H+ + ribose-5-phosphate in the cytosol. ADPribose ribophosphohydrolase (EC 3.6.1.-, 3.6.1.13, 3.6.1.21), encoded by 411470__SBML_DOT)SBML_DOT__peg_._1019 or 411470__SBML_DOT)SBML_DOT__peg_._257.
- ADP + trdrd -> H2O + dADP + trdox in the cytosol. 2'-Deoxyadenosine 5'-diphosphate:oxidized-thioredoxin 2'-oxidoreductase (EC 1.17.4.1), encoded by 411470__SBML_DOT)SBML_DOT__peg_._1688 or 411470__SBML_DOT)SBML_DOT__peg_._1687.
- ATP + H+ + dAMP <-> ADP + dADP in the cytosol. ATP:dAMP phosphotransferase (EC 2.7.4.11, 2.7.4.3), encoded by 411470__SBML_DOT)SBML_DOT__peg_._1723.
- ATP + Sulfate <-> PPi + APS in the cytosol. ATP:sulfate adenylyltransferase (EC 2.7.7.4), encoded by 411470__SBML_DOT)SBML_DOT__peg_._2512.
- ATP + GTP <-> AMP + 2 H+ + Guanosine 5'-triphosphate,3'-diphosphate in the cytosol. ATP:GTP 3'-diphosphotransferase (EC 2.7.6.5), encoded by 411470__SBML_DOT)SBML_DOT__peg_._1247 or 411470__SBML_DOT)SBML_DOT__peg_._1571 or 411470__SBML_DOT)SBML_DOT__peg_._3052 or 411470__SBML_DOT)SBML_DOT__peg_._3082.
- ATP + Adenosine <-> ADP + AMP + H+ in the cytosol. ATP:adenosine 5'-phosphotransferase (EC 2.7.1.20, 2.7.1.74), encoded by 411470__SBML_DOT)SBML_DOT__peg_._369.
- GDP + trdrd -> H2O + dGDP + trdox in the cytosol. 2'-Deoxyguanosine 5'-diphosphate:oxidized-thioredoxin 2'-oxidoreductase (EC 1.17.4.1), encoded by 411470__SBML_DOT)SBML_DOT__peg_._1688 or 411470__SBML_DOT)SBML_DOT__peg_._1687.
- ATP + CO2 + NH3 <-> ADP + 2 H+ + Carbamoylphosphate in the cytosol. ATP:carbamate phosphotransferase (EC 2.7.2.2), encoded by 411470__SBML_DOT)SBML_DOT__peg_._2836.
- H2O + 5-Hydroxyisourate -> H+ + 5-Hydroxy-2-oxo-4-ureido-2,5-dihydro-1H-imidazole-5-carboxylate in the cytosol. 5-Hydroxyisourate amidohydrolase (EC 3.5.2.17), encoded by 411470__SBML_DOT)SBML_DOT__peg_._1642.
- 5-Hydroxy-2-oxo-4-ureido-2,5-dihydro-1H-imidazole-5-carboxylate -> CO2 + (R)-Allantoin in the cytosol. rxn04457, no gene assigned.
- H2O + H+ + Deoxyadenosine -> NH3 + Deoxyinosine in the cytosol. Deoxyadenosine aminohydrolase (EC 3.5.4.4), encoded by 411470__SBML_DOT)SBML_DOT__peg_._1615.
- H2O + H+ + Adenosine -> NH3 + Inosine in the cytosol. Adenosine aminohydrolase (EC 3.5.4.4), encoded by 411470__SBML_DOT)SBML_DOT__peg_._1615.
- ATP + trdrd -> H2O + dATP + trdox in the cytosol. 2'-Deoxyadenosine 5'-triphosphate:oxydized-thioredoxin 2'-oxidoreductase (EC 1.17.4.2), encoded by 411470__SBML_DOT)SBML_DOT__peg_._1 or 411470__SBML_DOT)SBML_DOT__peg_._10 or 411470__SBML_DOT)SBML_DOT__peg_._2639 or 411470__SBML_DOT)SBML_DOT__peg_._277 or 411470__SBML_DOT)SBML_DOT__peg_._592.